One subsystem of output (mishakula-group/BioEMMA_article), a genome-scale metabolic model of an organism or community that the file does not name: 4 reactions and 5 genes.

- ATP + L-Aspartate <=> ADP + 4-Phospho-L-aspartate in the cytosol. ATP:L-aspartate 4-phosphotransferase (EC 2.7.2.4), encoded by BJKHBEAE_01706 or BJKHBEAE_02311 or BJKHBEAE_03236. KEGG R00480; MetaNetX MNXR96085.
- Phosphate + NADP + L-Aspartate4-semialdehyde <=> H+ + NADPH + 4-Phospho-L-aspartate in the cytosol. L-Aspartate-4-semialdehyde:NADP+ oxidoreductase (phosphorylating) (EC 1.2.1.11), encoded by BJKHBEAE_00985 or BJKHBEAE_02675. KEGG R02291; MetaNetX MNXR96039.
- H+ + NADH + L-Aspartate4-semialdehyde => NAD + L-Homoserine in the cytosol. L-Homoserine:NAD+ oxidoreductase (EC 1.1.1.3), encoded by BJKHBEAE_02311 or BJKHBEAE_03236. KEGG R01773; MetaNetX MNXR100735.
- H+ + NADPH + L-Aspartate4-semialdehyde => NADP + L-Homoserine in the cytosol. L-Homoserine:NADP+ oxidoreductase (EC 1.1.1.3), encoded by BJKHBEAE_02311 or BJKHBEAE_03236. KEGG R01775; MetaNetX MNXR100734.

Subsystem: L-homoserine biosynthesis